One subsystem of 371601.815 (emmamglass/ProbioticsAndWomensHealth), a genome-scale metabolic model of Bacteroides xylanisolvens: 10 reactions and 20 genes.
The model file names no subsystems; reactions are grouped by the subsystem or pathway that their identifiers have in BiGG, VMH, KEGG or MetaCyc, so a group may be only a fragment of its pathway.
The model names genes by KEGG entries, such as bxy:BXY_44850. These are probably homologs, not this organism's own genes.

reaction | equation | compartment | EC | gene rule | PMID
Phenylalanine Transaminase | Phenylpyruvate + L-Glutamate <-> L-Phenylalanine + 2-Oxoglutarate | cytosol | 2.6.1.1, 2.6.1.5, 2.6.1.57 | bxy:BXY_44850 or bcae:A4V03_14670 or metf:CFE53_03530 or tro:trd_A0452 or bxy:BXY_42100 or bxy:BXY_26700 | -
2-phenylacetamide amidohydrolase | 2-Phenylacetamide + H2O + H+ <-> NH3 + PACT | cytosol | 3.5.1.4 | vei:Veis_0353 or lagg:B0E33_10030 | -
Phenylacetate-Coa Ligase | CoA + PACT + ATP -> Phenylacetyl-CoA + PPi + AMP + 2 H+ | cytosol | 6.2.1.30 | dov:DSCO28_35770 or boa:Bovatus_00276 or dalk:DSCA_28400 or ome:OLMES_2102 or bxy:BXY_01340 or dwd:DSCW_47150 or dba:Dbac_1405 | -
R09840 | H2O + Phenylacetyl-CoA -> 2-phenylacetate + CoA + H+ | cytosol | 3.1.2.- | boa:Bovatus_03469 | -
Phenylacetyl-Coa:Oxygen Oxidoreductase (1,2-Epoxidizing) | NADPH + O2 + H+ + Phenylacetyl-CoA -> 2-(1,2-Epoxy-1,2-dihydrophenyl)acetyl-CoA + H2O + NADP | cytosol | 1.14.13.149 | rti:DC20_18155 | -
Caffeoyl-CoA O-methyltransferase | Caffeoyl-CoA + S-Adenosyl-L-methionine <-> Feruloyl-CoA + S-Adenosyl-homocysteine + H+ | cytosol | 2.1.1.104 | bxy:BXY_20200 | -
trans-Cinnamate,NADH:oxygen oxidoreductase (2,3-hydroxylating) | (E)-Cinnamate + NADH + O2 + H+ -> cis-3-(3-Carboxyethenyl)-3,5-cyclohexadiene-1,2-diol + NAD | cytosol | 1.14.12.19 | pat:Patl_2303 | -
3-phenylpropanoate,NADH:oxygen oxidoreductase (2,3-hydroxylating) | Phenylpropanoate + NADH + O2 + H+ -> cis-3-(3-carboxyethyl)-3,5-cyclohexadiene-1,2-diol + NAD | cytosol | 1.14.12.19 | pat:Patl_2303 | -
3-oxo-5,6-dehydrosuberyl-CoA thiolase | (5Z)-7-carboxy-3-oxohept-5-enoyl-CoA + CoA <-> 5-Carboxy-2-pentenoyl-CoA + Acetyl-CoA | cytosol | 2.3.1.16 | aalg:AREALGSMS7_02917 | -
2-(1,2-Epoxy-1,2-Dihydrophenyl)Acetyl-Coa Isomerase | 2-Oxepin-2(3H)-ylideneacetyl-CoA -> 2-(1,2-Epoxy-1,2-dihydrophenyl)acetyl-CoA | cytosol | 5.3.3.18 | aalg:AREALGSMS7_02917 | -

Subsystem: Phenylalanine metabolism